Exchange and demand reactions in Ligilactobacillus salivarius
Subsystem of Lactobacillus salivarius strain KLA003 (Tjmoutinho/Lactobacillus), a genome-scale metabolic model of Ligilactobacillus salivarius. It holds 89 reactions.

Boundary reactions, extracellular, both ways: H+; L-methionine R-oxide; Pb; Glycine; L-alanylglycine; ala-L-Thr-L; ala-L-glu-L; Salicin; Cd2+; GLUM; D-Fructose; H2O; L-Glutamate; Na+; Cu2+; Glycerol-3-phosphate; D-Mannitol; Cys-Gly; NH3; Maltose; Glycerol; Gly-Met; Phosphate; L-Methionine; Zn2+; ala-L-asp-L; Sucrose; Dulcose; Gly-Phe; D-Serine; L-Serine; D-Methionine; N-Acetyl-D-glucosamine; Butyro-betaine; Gly-Cys; Ursin; XAN; Gly-Gln; Riboflavin; Sorbitol; D-Alanine; Mg; L-Malate; D-Mannose; L-Lysine; BET; Gly-Tyr; fe3; Mn2+; Co2+; ARSENOBETAINE; L-Methionine S-oxide; 2-Oxoglutarate; Hg2+; Ala-Leu; gly-asp-L; D-Glucose; TRHL; HYXN; crotonobetaine; gly-pro-L; Gly-Leu; BIOT; O2; gly-glu-L; Ala-Gln; Uracil; met-L-ala-L; gly-asn-L; K+; Ala-His; CELB; CO2; ocdca; L-Tryptophan; Sulfate; Thiamin; Heme; Folate; PAN; Lanosterol; Spermidine; L-Valine; Ca2+; L-Isoleucine; Cl-; Nicotinamide ribonucleotide; Menaquinone 7.
Boundary reactions, cytosol, both ways: Biomass.